1263763.3 (emmamglass/PATHGENN): Glycerophospholipid metabolism
Organism: Mycoplasmoides pneumoniae M1139
5 reactions and 5 genes.
The model file names no subsystems; reactions are grouped by the subsystem or pathway that their identifiers have in BiGG, VMH, KEGG or MetaCyc, so a group may be only a fragment of its pathway.
Gene identifiers with a prefix, such as mpm:MPNA6370, appear to be sequence matches in KEGG and can belong to other species.

1. CTP:phosphatidate cytidyltransferase (rxn06043_c), EC 2.7.7.41
   CTP + 1,2-diacyl-sn-glycerol 3-phosphate <=> PPi + CDP-diacylglycerol  (cytosol)
   Genes: mpm:MPNA6370

2. CDPdiacylglycerol:sn-glycerol-3-phosphate 3-phosphatidyltransferase (rxn06045_c), EC 2.7.8.5
   Glycerol-3-phosphate + CDP-diacylglycerol <=> Phosphatidylglycerophosphate + CMP + H+  (cytosol)
   Genes: mpm:MPNA2530

3. Glycerophosphodiester phosphodiesterase (Glycerophosphoethanolamine) (rxn29959_c), EC 3.1.4.2, 3.1.4.46
   Glycerophosphoethanolamine + H2O => Glycerol-3-phosphate + Aminoethanol + H+  (cytosol)
   Genes: mpm:MPNA5660 or mpn:MPN420

4. RXN-6841 (rxn28327_c), EC 1.1.5.3, 1.1.99.5
   FAD + Glycerol-3-phosphate <=> FADH2 + Glycerone-phosphate  (cytosol)
   Genes: mpm:MPNA0510

5. Sn-Glycero-3-Phosphocholine Glycerophosphohydrolase (rxn33398_c), EC 3.1.4.2, 3.1.4.46
   Glycerophosphocholine + H2O => Choline + H+ + Glycerol-3-phosphate  (cytosol)
   Genes: mpm:MPNA5660 or mpn:MPN420

Genes: mpm:MPNA6370, mpm:MPNA5660, mpn:MPN420, mpm:MPNA0510, mpm:MPNA2530